Alternate carbon metabolism in Saccharomyces cerevisiae S288C
Subsystem of The Consensus Genome-Scale Metabolic Model of Yeast (hongzhonglu/digital_cell_course), a genome-scale metabolic model of Saccharomyces cerevisiae S288C. It holds 6 reactions and 2 genes.

1. D-arabinono-1,4-lactone oxidase (r_0319), EC 1.1.3.37
   D-arabinono-1,4-lactone + oxygen → dehydro-D-arabinono-1,4-lactone + H+ + hydrogen peroxide  (cytoplasm)
   Genes: ALO1
   Evidence: PMID 10508108
   KEGG R02715; MetaNetX MNXR107687
   Note: model.S(601,283) curated (PR #222) | rxnDirection curated (PR #227)

2. 4-nitrophenyl phosphate phosphohydrolase (r_4220), EC 3.1.3.41
   H2O + 4-nitrophenyl phosphate ⇌ H+ + phosphate + 4-nitrophenol  (cytoplasm)
   Genes: PHO13
   KEGG R03024; MetaNetX MNXR107896
   Note: added after new annotation (PR #142)

3. beta-glucosidase (methyl-alpha-D-glucoside) (r_4390), EC 3.2.1.21
   H2O + methyl alpha-D-glucopyranoside ⇌ D-glucose + methanol  (cytoplasm)
   MetaNetX MNXR142673
   Note: added after the Biolog update (PR #149); seed:rxn09978;methyl alpha-D-glucopyranoside_C Source | MetaNetX ID curated (PR #220)

4. arabinose reductase (D-arabinose) (r_4491)
   D-arabinose + H+ + NADPH → NADP(+) + D-arabinitol  (cytoplasm)
   Note: added after the Biolog update (PR #149); D-arabinose_C Source

5. Carboxylic ester hydrolases (r_4569), EC 3.1.1.-, 3.1.1.2
   acetate + H+ + Hydroquinone → H2O + 4-hydroxyphenyl acetate  (cytoplasm)
   KEGG R06893; MetaNetX MNXR110621
   Note: metabolites observed in metabolomics data (PR #156)

6. 3-oxopropanoate carboxy-lyase (r_4575), EC 4.1.1.-, 4.2.1.155
   H+ + 3-oxopropanoate → acetaldehyde + carbon dioxide  (cytoplasm)
   KEGG R06973; MetaNetX MNXR110693
   Note: metabolites observed in metabolomics data (PR #156)